One subsystem of 29382.24 (emmamglass/PATHGENN), a genome-scale metabolic model of Staphylococcus cohnii: 13 reactions and 9 genes.
The model file names no subsystems; reactions are grouped by the subsystem or pathway that their identifiers have in BiGG, VMH, KEGG or MetaCyc, so a group may be only a fragment of its pathway.
Gene identifiers with a prefix, such as scoh:BZ166_03320, appear to be sequence matches in KEGG and can belong to other species.

- 4--cytidine5-diphospho-2-C-methyl-D-erythritol + ATP <=> 2-phospho-4--cytidine5-diphospho-2-C-methyl-D-erythritol + ADP + H+ in the cytosol. Cdp-Me Kinase (EC 2.7.1.148), encoded by scoh:BZ166_03320.
- 1-Hydroxy-2-methyl-2-butenyl 4-diphosphate + NADH + H+ => H2O + NAD + DMAPP in the cytosol. (E)-4-hydroxy-3-methylbut-2-en-1-yl diphosphate reductase (EC 1.17.1.2), encoded by sth:STH1670.
- DMAPP + Isopentenyldiphosphate => PPi + H+ + Geranyldiphosphate in the cytosol. (2E,6E)-farnesyl diphosphate synthetase (EC 2.5.1.1), encoded by snl:BJD96_06740.
- Isopentenyldiphosphate + Geranyldiphosphate => Farnesyldiphosphate + PPi + H+ in the cytosol. (2E,6E)-farnesyl diphosphate synthase (EC 2.5.1.10), encoded by snl:BJD96_06740.
- Isopentenyldiphosphate + Farnesyldiphosphate => Geranylgeranyl diphosphate + PPi + H+ in the cytosol. Trans,Trans-Farnesyl-Diphosphate:Isopentenyl-Diphosphate Farnesyltranstransferase (EC 2.5.1.29), encoded by snl:BJD96_06740.
- 4 Isopentenyldiphosphate + Farnesyldiphosphate => all-trans-Heptaprenyl diphosphate + 4 PPi + 4 H+ in the cytosol. Heppp Synthase (EC 2.5.1.30), encoded by scoh:BZ166_10980.
- Isopentenyldiphosphate <=> DMAPP in the cytosol. Isopentenylpyrophosphate Isomerase (EC 5.3.3.2), encoded by snl:BJD96_03105.
- NADPH + H+ + 1-Hydroxy-2-methyl-2-butenyl 4-diphosphate => H2O + NADP + Isopentenyldiphosphate in the cytosol. (E)-4-hydroxy-3-methylbut-2-en-1-yl diphosphate reductase (EC 1.17.1.2), encoded by sth:STH1670.
- trans,trans,cis-Geranylgeranyl diphosphate + 7 Isopentenyldiphosphate => 7 PPi + 7 H+ + Bactoprenyl diphosphate in the cytosol. Di-Trans,Poly-Cis-Decaprenyl-Diphosphate:Isopentenyl-Diphosphate (EC 2.5.1.31), encoded by scoh:BZ166_12020.
- Mevalonic acid + 2 NAD + CoA <=> 2 NADH + 2 H+ + HMG-CoA in the cytosol. Hydroxymethylglutaryl-Coa Reductase (EC 1.1.1.88), encoded by seqo:SE1039_22200.
- ATP + Mevalonic acid => 5-phosphomevalonate + ADP + H+ in the cytosol. ATP:(R)-mevalonate 5-phosphotransferase (EC 2.7.1.36), no gene assigned.
- 5-phosphomevalonate + ATP + H+ <=> ADP + 5-diphosphomevalonate in the cytosol. Atp:(R)-5-Phosphomevalonate Phosphotransferase (EC 2.7.4.2), encoded by scoh:BZ166_02575.
- 5-diphosphomevalonate + ATP => Isopentenyldiphosphate + ADP + Phosphate + CO2 in the cytosol. Atp:(R)-5-Diphosphomevalonate Carboxy-Lyase (Adding Atp; Isopentenyl-Diphosphate-Forming) (EC 4.1.1.33), encoded by snl:BJD96_11925.

Genes: snl:BJD96_06740, scoh:BZ166_03320, scoh:BZ166_10980, sth:STH1670, seqo:SE1039_22200, scoh:BZ166_12020, snl:BJD96_11925, snl:BJD96_03105, scoh:BZ166_02575

Subsystem: Terpenoid backbone biosynthesis